One subsystem of Generated by homology with MetaCyc database (JunGeng/Microbiota-D3), a genome-scale metabolic model of Phocaeicola plebeius DSM 17135: 4 reactions and 4 genes.

reaction | equation | compartment | EC | gene rule | PMID
3-dehydroquinate dehydratase | 3-dehydroquinate ⇌ 3-dehydroshikimate + H2O | system | 4.2.1.10 | aroQ | -
shikimate 5-dehydrogenase;shikimate dehydrogenase | 3-dehydroshikimate + NADPH + H+ → NADP+ + shikimate | system | 1.1.1.25 | BACPLE_RS12290 | -
5-enolpyruvoylshikimate-3-phosphate synthase;3-phosphoshikimate 1-carboxyvinyltransferase | phosphoenolpyruvate + shikimate 3-phosphate ⇌ 5-enolpyruvoyl-shikimate 3-phosphate + phosphate | system | 2.5.1.19 | BACPLE_RS06535 | -
chorismate synthase | 5-enolpyruvoyl-shikimate 3-phosphate → chorismate + phosphate | system | 4.2.3.5 | aroC | -

Genes: aroC, aroQ, BACPLE_RS06535, BACPLE_RS12290

Subsystem: chorismate biosynthesis from 3-dehydroquinate